SRR9206203.asm1 (Gibbons-Lab/2021_microbiome_course_data): Riboflavin metabolism
Organism: an organism or community that the file does not name
3 reactions and 4 genes.
The model file names no subsystems; reactions are grouped by the subsystem or pathway that their identifiers have in BiGG, VMH, KEGG or MetaCyc, so a group may be only a fragment of its pathway.

- FMN C17H19N4O9P + H2O => Phosphate + Riboflavin C17H20N4O6 in the cytosol. Acid phosphatase (FMN) (EC 3.1.3.102, 3.1.3.2), encoded by k141_239_13 or k141_472_7.
- GTP + 3 H2O => 2 5 Diamino 6 hydroxy 4 5 phosphoribosylamino pyrimidine + Formate + 2 H+ + Diphosphate in the cytosol. GTP cyclohydrolase II, encoded by k141_281_10.
- 2 5 Diamino 6 hydroxy 4 5 phosphoribosylamino pyrimidine + H2O + H+ => 5-Amino-6-(5'-phosphoribosylamino)uracil + Ammonium in the cytosol. Diaminohydroxyphosphoribosylaminopyrimidine deaminase, encoded by k141_516_24.